# Cardiolipin Biosynthesis CL(10:0/20:1(13Z)/20:1(11Z)/20:1(11Z)) (PW005841)

Organism: Saccharomyces cerevisiae S288C
Source: YMDB

## Proteins
Probable 1-acyl-sn-glycerol-3-phosphate acyltransferase (SLC1, YDL052C, P33333); Glycerol-3-phosphate O-acyltransferase 1 (GPT1, YBL011W, P32784); Glycerol-3-phosphate O-acyltransferase 2 (GPT2, YKR067W, P36148); Lysophospholipid acyltransferase (ALE1, YOR175C, Q08548); CDP-diacylglycerol--glycerol-3-phosphate 3-phosphatidyltransferase (PGS1, YCL004W, P25578); Phosphatidate cytidylyltransferase (CDS1, YBR029C, P38221); Cardiolipin synthase (CRD1, YDL142C, Q07560); Lipase 5 (TGL5, YOR081C, Q12043); Lipase 4 (TGL4, YKR089C, P36165); Phosphatidylglycerophosphatase GEP4, mitochondrial (GEP4, YHR100C, P38812); Taz1p (N1NWI7); Cld1p (N1P9W4); Mitochondrial distribution and morphology protein 35 (MDM35, YKL053C-A, O60200); Mitochondrial distribution and morphology protein 10 (MDM10, YAL010C, P18409); Maintenance of mitochondrial morphology protein 1 (MMM1, YLL006W, P41800); Mitochondrial distribution and morphology protein 34 (MDM34, YGL219C, P53083); Phosphatidate cytidylyltransferase, mitochondrial (TAM41, YGR046W, P53230); Protein UPS1, mitochondrial (UPS1, YLR193C, Q05776); Lysophosphatidic acid:oleoyl-CoA acyltransferase 1 (LOA1, YPR139C, Q06508); Mitochondrial distribution and morphology protein 12 (MDM12, YOL009C, Q92328)

## Metabolites
Coenzyme A; Glycerol 3-phosphate; Pyrophosphate; LPA(16:0/0:0); Cytidine triphosphate; Palmityl-CoA; Dihydroxyacetone phosphate; Cytidine monophosphate; NADPH; NADP; hexadec-2-enoyl-CoA; palmitoyl-CoA; hydron; water; phosphate; PA(16:0/16:1(9Z)); CL(10:0/20:1(13Z)/20:1(11Z)/20:1(11Z)); 1-MLCL(0:0/16:0/16:0/16:0); 2-MLCL(16:0/16:0/16:0/0:0); CDP-DG(10:0/20:1(13Z)); CDP-DG(20:1(11Z)/20:1(11Z)); PA(10:0/20:1(13Z)); PGP(10:0/20:1(13Z)); PG(10:0/20:1(13Z)); Glycerone phosphate

## Reactions of these enzymes among the pathway's metabolites
1. PA(10:0/20:1(13Z)) + Hydrogen Ion + Cytidine triphosphate => Pyrophosphate + CDP-DG(10:0/20:1(13Z)); enzyme: Phosphatidate cytidylyltransferase (CDS1), Phosphatidate cytidylyltransferase, mitochondrial (TAM41)
2. CDP-DG(10:0/20:1(13Z)) + Glycerol 3-phosphate => PGP(10:0/20:1(13Z)) + Hydrogen Ion + Cytidine monophosphate; enzyme: CDP-diacylglycerol--glycerol-3-phosphate 3-phosphatidyltransferase (PGS1)
3. PGP(10:0/20:1(13Z)) + Water => Phosphate + PG(10:0/20:1(13Z)); enzyme: Phosphatidylglycerophosphatase GEP4, mitochondrial (GEP4)
4. PG(10:0/20:1(13Z)) + CDP-DG(20:1(11Z)/20:1(11Z)) => Cytidine monophosphate + Hydrogen Ion + CL(10:0/20:1(13Z)/20:1(11Z)/20:1(11Z)); enzyme: Cardiolipin synthase (CRD1)
5. CL(10:0/20:1(13Z)/20:1(11Z)/20:1(11Z)) => 1-MLCL(0:0/16:0/16:0/16:0); enzyme: Cld1p (N1P9W4)
6. 2-MLCL(16:0/16:0/16:0/0:0) => CL(10:0/20:1(13Z)/20:1(11Z)/20:1(11Z)); enzyme: Taz1p (N1NWI7)